# Starch and sucrose metabolism - Rickettsia prowazekii Chernikova
KEGG pathway rpw00500
Organism: Rickettsia prowazekii Chernikova (Prokaryotes > Bacteria > Alphaproteobacteria > Rickettsia)
Derived from the reference map by orthology, which does not show that the pathway is active here.
Class: Metabolism > Carbohydrate metabolism

Reactions
* Cellobiose => D-Glucose. Cellobiose + H2O <=> 2 D-Glucose (R00306, EC 3.2.1.21). Catalysed by beta-glucosidase: M9W_03385.
* Cellodextrin => Cellobiose + D-Glucose. Cellodextrin + (n-2) H2O <=> (n-2) D-Glucose + Cellobiose (R02887, EC 3.2.1.21). Catalysed by beta-glucosidase: M9W_03385.
* beta-D-Glucoside => D-Glucose. beta-D-Glucoside + H2O <=> D-Glucose + ROH (R03527, EC 3.2.1.21). Catalysed by beta-glucosidase: M9W_03385.
